Pyrimidine metabolism in Saccharomyces cerevisiae
Subsystem of Lahtvee2016 - Automatically generated model for S. cerevisiae - temp38_1 (BioModels MODEL1511100028), a genome-scale metabolic model of Saccharomyces cerevisiae. It holds 23 reactions.

reaction | equation | compartment | EC | gene rule | PMID
r0442: Cytidine deaminase | cytidine + H2O => uridine + NH3 | cytosol | 3.5.4.5 | - | -
CDD1_2_OLD: Cytidine deaminase | deoxycytidine + H2O => deoxyuridine + NH3 | cytosol | 3.5.4.5 | - | -
PNP1_1_OLD: Purine nucleoside phosphorylase | deoxyuridine + phosphate <=> uracil + 2-deoxyribose 1-phosphate | cytosol | 2.4.2.1 | - | -
r0407: Purine nucleoside phosphorylase | thymidine + phosphate <=> 2-deoxyribose 1-phosphate + thymine | cytosol | 2.4.2.1 | - | -
r0415: Uracil phosphoribosyltransferase | uracil + 5-phospho-alpha-D-ribose 1-diphosphate => UMP + diphosphate | cytosol | 2.4.2.9 | - | -
r0414: Uridylate kinase | ATP + UMP <=> ADP + UDP | cytosol | 2.7.4.- | - | -
U15__OLD: Thymidine (deoxyuridine) kinase | ATP + deoxyuridine => ADP + dUMP | cytosol | 2.7.1.21 | - | -
r0420: Thymidylate synthase | 5,10-methylenetetrahydrofolate + dUMP => dTMP + dihydrofolate | cytosol | 2.1.1.45 | - | -
r0437: Thymidylate kinase | dTMP + ATP <=> ADP + dTDP | cytosol | 2.7.4.9 | - | -
r0448: Deoxyuridine 5'-triphosphate nucleotidohydrolase | dUTP + H2O => dUMP + diphosphate | cytosol | 3.6.1.23 | - | -
r0449: Cytosine deaminase | cytosine + H2O => uracil + NH3 | cytosol | 3.5.4.1 | - | -
TRR1_OLD: Thioredoxin reductase 1 | NADPH + oxidized thioredoxin => NADP(+) + reduced thioredoxin | cytosol | 1.8.1.9 | - | -
U16__OLD: Thymidine (deoxyuridine) kinase | thymidine + ATP => dTMP + ADP | cytosol | 2.7.1.21 | - | -
r0438: Cytidylate kinase | ATP + dCMP <=> ADP + dCDP | cytosol | 2.7.4.14 | - | -
r0439: Cytidylate kinase | ATP + CMP <=> ADP + CDP | cytosol | 2.7.4.14 | - | -
r0421: CTP synthase 1 | ATP + L-glutamine + UTP + H2O => ADP + L-glutamate + CTP + phosphate | cytosol | 6.3.4.2 | - | -
r0409: Aspartate carbamoyltransferase | L-aspartate + carbamoyl phosphate => N-carbamoyl-L-aspartate + phosphate | cytosol | 2.1.3.2 | - | -
r0410: Dihydroorotase | N-carbamoyl-L-aspartate <=> (S)-dihydroorotate + H2O | cytosol | 3.5.2.3 | - | -
URA1_OLD: Dihydroorotate dehydrogenase | (S)-dihydroorotate + O2 <=> orotate + hydrogen peroxide | cytosol | 1.3.3.1 | - | -
r0412: Orotate phosphoribosyltransferase 2 | 5-phospho-alpha-D-ribose 1-diphosphate + orotate <=> orotidine 5'-phosphate + diphosphate | cytosol | 2.4.2.10 | - | -
r0413: Orotidine 5'-phosphate decarboxylase | orotidine 5'-phosphate => UMP + CO2 | cytosol | 4.1.1.23 | - | -
PYRD_OLD: Dihydroorotate dehydrogenase | ubiquinone-9 [mitochondria] + (S)-dihydroorotate [cytosol] <=> orotate [cytosol] + ubiquinol-9 [mitochondria] | several | 1.3.3.1 | - | -
r0422: CTP synthase 1 | ATP + UTP + NH3 => ADP + CTP + phosphate | cytosol | 6.3.4.2 | - | -